Anthocyanin biosynthesis in Latilactobacillus sakei
Subsystem of Lactobacillus sakei strain FLEC01 (Tjmoutinho/Lactobacillus), a genome-scale metabolic model of Latilactobacillus sakei. It holds 6 reactions and 1 gene.
The model file names no subsystems; reactions are grouped by the subsystem or pathway that their identifiers have in BiGG, VMH, KEGG or MetaCyc, so a group may be only a fragment of its pathway.

1. hydroxycinnamoyl-CoA:anthocyanidin 3,5-diglucoside 5-O-glucoside-6'''-O-hydroxycinnamoyltransferase, EC 2.3.1.153
   4-Coumaroyl-CoA + Pelargonin <-> CoA + Pelargonidin 3-O-beta-D-glucoside 5-O-(6-coumaroyl-beta-D-glucoside)  (cytosol)
   Genes: 1599__SBML_DOTESBML_DOT__peg_._1660

2. hydroxycinnamoyl-CoA:anthocyanidin 3,5-diglucoside 5-O-glucoside-6'''-O-hydroxycinnamoyltransferase, EC 2.3.1.153
   Caffeoyl-CoA + Cyanin <-> CoA + Cyanidin 3-glucoside 5-caffeoylglucoside  (cytosol)
   Genes: 1599__SBML_DOTESBML_DOT__peg_._1660

3. hydroxycinnamoyl-CoA:anthocyanidin 3,5-diglucoside 5-O-glucoside-6'''-O-hydroxycinnamoyltransferase, EC 2.3.1.153
   Caffeoyl-CoA + Delphin <-> CoA + Delphinidin 3-glucoside 5-caffoyl-glucoside  (cytosol)
   Genes: 1599__SBML_DOTESBML_DOT__peg_._1660

4. hydroxycinnamoyl-CoA:anthocyanidin 3,5-diglucoside 5-O-glucoside-6'''-O-hydroxycinnamoyltransferase, EC 2.3.1.153
   4-Coumaroyl-CoA + Delphin <-> CoA + Delphinidin 3-O-beta-D-glucoside 5-O-(6-coumaroyl-beta-D-glucoside)  (cytosol)
   Genes: 1599__SBML_DOTESBML_DOT__peg_._1660

5. hydroxycinnamoyl-CoA:anthocyanidin 3,5-diglucoside 5-O-glucoside-6'''-O-hydroxycinnamoyltransferase, EC 2.3.1.153
   Caffeoyl-CoA + Pelargonin <-> CoA + Pelargonidin 3-glucoside 5-caffeoylglucoside  (cytosol)
   Genes: 1599__SBML_DOTESBML_DOT__peg_._1660

6. hydroxycinnamoyl-CoA:anthocyanidin 3,5-diglucoside 5-O-glucoside-6'''-O-hydroxycinnamoyltransferase, EC 2.3.1.153
   4-Coumaroyl-CoA + Cyanin <-> CoA + Cyanidin 3-O-beta-D-glucoside 5-O-(6-coumaroyl-beta-D-glucoside)  (cytosol)
   Genes: 1599__SBML_DOTESBML_DOT__peg_._1660